A KEGG organism pathway
Organism: Parageobacillus thermoglucosidasius DSM 2542 (Prokaryotes > Bacteria > Bacilli > Parageobacillus)
Projected from a reference pathway through KEGG orthologs, so not all of it need apply to this organism.

[Reaction sequence 1 (genes listed for only part of it)]
(1) Catechol => 2-Hydroxymuconate semialdehyde. Catechol + Oxygen <=> 2-Hydroxymuconate semialdehyde (R00816, EC 1.13.11.2). Catalysed by catechol 2,3-dioxygenase: AOT13_14460; catechol 2,3-dioxygenase: AOT13_06490.
(2) 2-Hydroxymuconate semialdehyde => 2-Hydroxymuconate. 2-Hydroxymuconate semialdehyde + NAD+ + H2O <=> 2-Hydroxymuconate + NADH + H+ (R02762, EC 1.2.1.85). Catalysed by aminomuconate-semialdehyde/2-hydroxymuconate-6-semialdehyde dehydrogenase: AOT13_14425.
(3) 2-Hydroxymuconate <=> gamma-Oxalocrotonate (R03966, EC 5.3.2.6). Catalysed by 4-oxalocrotonate tautomerase: AOT13_03525, AOT13_14430.
(4) gamma-Oxalocrotonate => 2-Hydroxy-2,4-pentadienoate. gamma-Oxalocrotonate <=> 2-Hydroxy-2,4-pentadienoate + CO2 (R02602, EC 4.1.1.77). Catalysed by 2-oxo-3-hexenedioate decarboxylase: AOT13_14435.
Alternative to steps 2-4: 2-Hydroxymuconate semialdehyde => 2-Hydroxy-2,4-pentadienoate. 2-Hydroxy-2,4-pentadienoate + Formate <=> 2-Hydroxymuconate semialdehyde + H2O (R02604, EC 3.7.1.9). Catalysed by 2-hydroxymuconate-semialdehyde hydrolase: AOT13_14455.
(5) 2-Hydroxy-2,4-pentadienoate => 4-Hydroxy-2-oxopentanoate. 2-Hydroxy-2,4-pentadienoate + H2O <=> 4-Hydroxy-2-oxopentanoate (R02601, EC 4.2.1.80). Catalysed by 2-keto-4-pentenoate hydratase: AOT13_14450.
(6) 4-Hydroxy-2-oxopentanoate => Pyruvate + Acetaldehyde. Acetaldehyde + Pyruvate <=> 4-Hydroxy-2-oxopentanoate (R00750, EC 4.1.3.39). Catalysed by 4-hydroxy 2-oxovalerate aldolase: AOT13_14440.
(7) Acetaldehyde <=> Acetyl-CoA. Acetaldehyde + CoA + NAD+ <=> Acetyl-CoA + NADH + H+ (R00228, EC 1.2.1.10). Catalysed by acetaldehyde dehydrogenase: AOT13_12985, AOT13_14445.
(8) New starting compound: 4-Methylcatechol => 2-Hydroxy-5-methyl-cis,cis-muconic semialdehyde. 4-Methylcatechol + Oxygen <=> 2-Hydroxy-5-methyl-cis,cis-muconic semialdehyde (R05295, EC 1.13.11.2). Catalysed by catechol 2,3-dioxygenase: AOT13_14460; catechol 2,3-dioxygenase: AOT13_06490.
(9) 2-Hydroxy-5-methyl-cis,cis-muconic semialdehyde => 2-Hydroxy-5-methyl-cis,cis-muconate. 2-Hydroxy-5-methyl-cis,cis-muconic semialdehyde + NAD+ + H2O <=> 2-Hydroxy-5-methyl-cis,cis-muconate + NADH + H+ (R05353, EC 1.2.1.85). Catalysed by aminomuconate-semialdehyde/2-hydroxymuconate-6-semialdehyde dehydrogenase: AOT13_14425.
(10) 2-Hydroxy-5-methyl-cis,cis-muconate <=> 2-Oxo-5-methyl-cis-muconate (R05389, EC 5.3.2.6). Catalysed by 4-oxalocrotonate tautomerase: AOT13_03525, AOT13_14430.
(11) 2-Oxo-5-methyl-cis-muconate => 2-Hydroxy-cis-hex-2,4-dienoate. 2-Oxo-5-methyl-cis-muconate <=> 2-Hydroxy-cis-hex-2,4-dienoate + CO2 (R05374, EC 4.1.1.77). Catalysed by 2-oxo-3-hexenedioate decarboxylase: AOT13_14435.
Alternative to steps 9-11: 2-Hydroxy-5-methyl-cis,cis-muconic semialdehyde => 2-Hydroxy-cis-hex-2,4-dienoate. 2-Hydroxy-5-methyl-cis,cis-muconic semialdehyde + H2O <=> Formate + 2-Hydroxy-cis-hex-2,4-dienoate (R05865, EC 3.7.1.9). Catalysed by 2-hydroxymuconate-semialdehyde hydrolase: AOT13_14455.
(12) 2-Hydroxy-cis-hex-2,4-dienoate => 4-Hydroxy-2-oxohexanoic acid. Reaction R05864. No gene is listed for this step.
(13) 4-Hydroxy-2-oxohexanoic acid => Pyruvate + Propanal. Reaction R05298. No gene is listed for this step.
(14) Propanal => Propanoyl-CoA. Reaction R09097. No gene is listed for this step.

[Further reactions]
3-Oxoadipyl-CoA => Succinyl-CoA + Acetyl-CoA. Succinyl-CoA + Acetyl-CoA <=> CoA + 3-Oxoadipyl-CoA (R00829, EC 2.3.1.16). Catalysed by acetyl-CoA acyltransferase: AOT13_00405, AOT13_09695.
3-Hydroxypimeloyl-CoA => 3-Oxopimeloyl-CoA. 3-Hydroxypimeloyl-CoA + NAD+ <=> 3-Oxopimeloyl-CoA + NADH + H+ (R05305, EC 1.1.1.35). Catalysed by 3-hydroxyacyl-CoA dehydrogenase: AOT13_00410.
3-Oxopimeloyl-CoA => Glutaryl-CoA. 3-Oxopimeloyl-CoA + CoA <=> Glutaryl-CoA + Acetyl-CoA (R05586, EC 2.3.1.16). Catalysed by acetyl-CoA acyltransferase: AOT13_00405, AOT13_09695.
Crotonoyl-CoA => (S)-3-Hydroxybutanoyl-CoA. (S)-3-Hydroxybutanoyl-CoA <=> Crotonoyl-CoA + H2O (R03026, EC 4.2.1.17). Catalysed by enoyl-CoA hydratase: AOT13_14935; enoyl-CoA hydratase: AOT13_17895.
(S)-3-Hydroxybutanoyl-CoA => Acetoacetyl-CoA. (S)-3-Hydroxybutanoyl-CoA + NADP+ <=> Acetoacetyl-CoA + NADPH + H+ (R01976, EC 1.1.1.157). Catalysed by 3-hydroxybutyryl-CoA dehydrogenase: AOT13_03590, AOT13_09690, AOT13_11040, AOT13_14920.
Acetoacetyl-CoA => Acetyl-CoA. 2 Acetyl-CoA <=> CoA + Acetoacetyl-CoA (R00238, EC 2.3.1.16, 2.3.1.9). Catalysed by acetyl-CoA C-acetyltransferase: AOT13_03585, AOT13_11050; acetyl-CoA acyltransferase: AOT13_00405, AOT13_09695.
Glutaryl-CoA => Glutaconyl-1-CoA. Glutaryl-CoA + Acceptor <=> Glutaconyl-1-CoA + Reduced acceptor (R05579, EC 1.3.99.32). Catalysed by glutaryl-CoA dehydrogenase (non-decarboxylating): AOT13_05790.
3-Sulfocatechol => 2-Hydroxymuconate. 3-Sulfocatechol + Oxygen + H2O <=> 2-Hydroxymuconate + Sulfite (R07795, EC 1.13.11.2). Catalysed by catechol 2,3-dioxygenase: AOT13_14460; catechol 2,3-dioxygenase: AOT13_06490.

Name of this pathway: Benzoate degradation - Parageobacillus thermoglucosidasius DSM 2542
KEGG pathway ptl00362
Class: Metabolism > Xenobiotics biodegradation and metabolism

[Modules complete in this genome]
Catechol meta-cleavage, catechol => acetyl-CoA / 4-methylcatechol => propanoyl-CoA (M00569)
